One subsystem of MEint10152 (celawson87/reverseEcology), a genome-scale metabolic model of an organism or community that the file does not name: 9 reactions and 8 genes.
The model file names no subsystems; reactions are grouped by the subsystem or pathway that their identifiers have in BiGG, VMH, KEGG or MetaCyc, so a group may be only a fragment of its pathway.

- 2,3-Dihydroxy-3-methylvalerate => 3MOP + H2O in the cytosol. 2 3 Dihydroxy 3 methylpentanoate hydro lyase (EC 4.2.1.9), encoded by MEint10152_CDS_3481.
- NAD + 3-Isopropylmalate <=> 2-isopropyl-3-oxosuccinate + H+ + NADH in the cytosol. 3-Isopropylmalate:NAD+ oxidoreductase (EC 1.1.1.85), encoded by MEint10152_CDS_3160 or MEint10152_CDS_2465.
- 2,3-Dihydroxy-3-methylvalerate + NADP <=> H+ + NADPH + (R)-3-Hydroxy-3-methyl-2-oxopentanoate in the cytosol. 2 3 Dihydroxy 3 methylpentanoate NADP oxidoreductase (EC 1.1.1.86), encoded by MEint10152_CDS_3152.
- 2-Aceto-2-hydroxybutanoate <=> (R)-3-Hydroxy-3-methyl-2-oxopentanoate in the cytosol. (S)-2-Aceto-2-hydroxybutanoate:NADP+ oxidoreductase (isomerizing) (EC 1.1.1.86, 5.4.99.3), encoded by MEint10152_CDS_3152.
- L-Valine + Pyruvate <=> 3-Methyl-2-oxobutanoate + L-Alanine in the cytosol. L-Valine:pyruvate aminotransferase (EC 2.6.1.66), encoded by MEint10152_CDS_3334.
- 3-Methyl-2-oxobutanoate + H2O + Acetyl-CoA => H+ + 2-Isopropylmalate + CoA in the cytosol. 3-Carboxy-3-hydroxy-4-methylpentanoate 3-methyl-2-oxobutanoate-lyase (EC 2.3.3.13, 4.1.3.12), encoded by MEint10152_CDS_3389.
- 2-Isopropylmalate <=> 2-Isopropylmaleate + H2O in the cytosol. 2-Isopropylmalate hydro-lyase (EC 4.2.1.33), encoded by MEint10152_CDS_2474 or MEint10152_CDS_2473.
- 3-Isopropylmalate <=> 2-Isopropylmaleate + H2O in the cytosol. 3-Isopropylmalate hydro-lyase (EC 4.2.1.33), encoded by MEint10152_CDS_2473 and MEint10152_CDS_2474.
- 2,3-Dihydroxy-isovalerate + NADP <=> NADPH + 2-Oxo-3-hydroxyisovalerate + H+ in the cytosol. 2 3 Dihydroxy 3 methylbutanoate NADP oxidoreductase (EC 1.1.1.86), encoded by MEint10152_CDS_3152.

Subsystem: Valine, leucine and isoleucine biosynthesis